A KEGG organism pathway
Organism: Pseudomonas protegens CHA0 (Prokaryotes > Bacteria > other Gammaproteobacteria > Pseudomonas)
The steps and any description are KEGG's general ones. This genome's genes are matched to them by orthology.

## Reactions
  L-4-Hydroxyphenylglycine + L-Arginine + L-Serine => Nocardicin G. 5 ATP + 3 L-4-Hydroxyphenylglycine + L-Arginine + L-Serine + H2O <=> 5 AMP + 5 Diphosphate + Nocardicin G + L-4-Hydroxyphenylglycyl-L-arginine (R10880). Catalysed by MbtH protein: PFLCHA0_c42390.
  L-Aspartate => 4-Phospho-L-aspartate. ATP + L-Aspartate <=> ADP + 4-Phospho-L-aspartate (R00480, EC 2.7.2.4). Catalysed by aspartate kinase: lysC (PFLCHA0_c45770).
  Sulfate => Adenylyl sulfate. ATP + Sulfate <=> Diphosphate + Adenylyl sulfate (R00529, EC 2.7.7.4). Catalysed by bifunctional enzyme CysN/CysC: cysNC (PFLCHA0_c09510); sulfate adenylyltransferase subunit 2: cysD (PFLCHA0_c09500).
  Pyruvate + L-Aspartate 4-semialdehyde => (2S,4S)-4-Hydroxy-2,3,4,5-tetrahydrodipicolinate. L-Aspartate 4-semialdehyde + Pyruvate <=> (2S,4S)-4-Hydroxy-2,3,4,5-tetrahydrodipicolinate + H2O (R10147, EC 4.3.3.7). Catalysed by 4-hydroxy-tetrahydrodipicolinate synthase: dapA1 (PFLCHA0_c14310), dapA3 (PFLCHA0_c14930), dapA4 (PFLCHA0_c33500).
  (2S,4S)-4-Hydroxy-2,3,4,5-tetrahydrodipicolinate => 2,3,4,5-Tetrahydrodipicolinate. 2,3,4,5-Tetrahydrodipicolinate + NAD+ + H2O <=> (2S,4S)-4-Hydroxy-2,3,4,5-tetrahydrodipicolinate + NADH + H+ (R04198, EC 1.17.1.8). Catalysed by 4-hydroxy-tetrahydrodipicolinate reductase: dapB (PFLCHA0_c08430).
  (2S,4S)-4-Hydroxy-2,3,4,5-tetrahydrodipicolinate => 2,3,4,5-Tetrahydrodipicolinate. 2,3,4,5-Tetrahydrodipicolinate + NADP+ + H2O <=> (2S,4S)-4-Hydroxy-2,3,4,5-tetrahydrodipicolinate + NADPH + H+ (R04199, EC 1.17.1.8). Catalysed by 4-hydroxy-tetrahydrodipicolinate reductase: dapB.
  Tabtoxinine-beta-lactam => N1-Acetyl-tabtoxinine-beta-lactam. Acetyl-CoA + Tabtoxinine-beta-lactam <=> CoA + N1-Acetyl-tabtoxinine-beta-lactam (R10893, EC 2.3.1.-). Catalysed by acetyltransferase: ttr (PFLCHA0_c06400).

## Other genes on the map
  asd (PFLCHA0_c21140): aspartate-semialdehyde dehydrogenase Asd [K00133; EC 1.2.1.11]

The pathway described above: Monobactam biosynthesis - Pseudomonas protegens CHA0
KEGG pathway pprc00261
Class: Metabolism > Biosynthesis of other secondary metabolites

Monobactams are beta-lactam antibiotics containing a monocyclic beta-lactam nucleus, which is structurally different from penicillin and cephalosporin core structures with another fused ring. This diagram shows biosynthesis of nocardicin A, a naturally occurring monobactam, via the pentapeptide formed by condensation of L-4-hydroxyphenylglycine (L-pHPG), L-arginine and L-serine. Other naturally occurring monobactams are also shown but the biosynthetic pathway is not yet fully characterized. Sulfazecin and other 3-aminomonobactamic acid derivatives are derived from serine or threonine, and tabtoxinine-beta-lactam is a phytotoxin. Aztreonam, a synthetic monobactam originally isolated as SQ 26,180 from Chromobacterium violaceum, is the first clinically used monobactam.
